Purine metabolism in Gluconacetobacter diazotrophicus (strain ATCC 49037 / DSM 5601 / PAl5)
Subsystem of Path2Models BMID000000141568, a genome-scale metabolic model of Gluconacetobacter diazotrophicus (strain ATCC 49037 / DSM 5601 / PAl5). It holds 94 reactions and 102 genes.
The model assigns no subsystems; reactions are grouped by the KEGG pathway of their KEGG reaction, so a group may be only a fragment of its pathway. Arrows are two-way because the pipeline did not curate directions.

1. ATP:pyruvate 2-O-phosphotransferase, EC 2.7.1.40
   pyruvate + ATP <=> H(+) + ADP + phosphoenolpyruvate  (intracellular)
   Genes: GDI_1290 or GDI_2014 or MetaCyc_GJPS_1312_MONOMER

2. GTP:pyruvate 2-O-phosphotransferase, EC 2.7.1.40
   H(+) + pyruvate + GTP <=> H(+) + GDP(2-) + phosphoenolpyruvate  (intracellular)
   Genes: GDI_1290 or GDI_2014

3. 2'-Deoxyguanosine 5'-diphosphate:oxidized-thioredoxin 2'-oxidoreductase, EC 1.17.4.1
   thioredoxin + GDP(2-) <=> thioredoxin disulfide + H2O + dGDP  (intracellular)
   Genes: GDI_1823 or GDI_1824 or MetaCyc_GJPS_1857_MONOMER or MetaCyc_GJPS_1858_MONOMER

4. ATP:dGMP phosphotransferase, EC 2.7.4.12, 2.7.4.8
   dGDP + ADP <=> ATP + dGMP(2-)  (intracellular)
   Genes: GDI_1132

5. 2'-Deoxyguanosine 5'-monophosphate phosphohydrolase, EC 3.1.3.2, 3.1.3.31, 3.1.3.5, 3.1.3.6, 3.6.1.11
   H2O + dGMP(2-) <=> 2'-deoxyguanosine + phosphate  (intracellular)
   Genes: GDI_1984

6. dGTP triphosphohydrolase, EC 3.1.5.1
   H2O + dGTP(3-) <=> H(+) + triphosphate(4-) + 2'-deoxyguanosine  (intracellular)
   Genes: GDI_2226

7. ATP:deoxyguanosine 5'-phosphotransferase, EC 2.7.1.113, 2.7.1.74
   H(+) + dGMP(2-) + ADP <=> ATP + 2'-deoxyguanosine  (intracellular)
   Genes: GDI_1984

8. Deoxyguanosine:orthophosphate ribosyltransferase, EC 2.4.2.1, 2.4.2.4
   guanine + 2-deoxy-alpha-D-ribose 1-phosphate(2-) <=> 2'-deoxyguanosine + phosphate  (intracellular)

9. 2'-Deoxyguanosine 5'-triphosphate diphosphohydrolase, EC 3.5.4.25, 3.6.1.-, 3.6.1.19, 3.6.1.23, 3.6.1.55, 3.6.1.56
   H2O + dGTP(3-) <=> H(+) + diphosphate(3-) + dGMP(2-)  (intracellular)
   Genes: GDI_1377

10. 5-phosphoribosylamine:diphosphate phospho-alpha-D-ribosyltransferase (glutamate-amidating), EC 2.4.2.14
   H2O + L-glutamine zwitterion + 5-phosphoribosyl diphosphate <=> diphosphate(3-) + 5-phosphonato-D-ribosylaminium(1-) + L-glutamate  (intracellular)
   Genes: GDI_3505 or MetaCyc_GJPS_3565_MONOMER

11. Xanthosine-5'-phosphate:L-glutamine amido-ligase (AMP-forming), EC 6.3.4.1, 6.3.5.2
   H2O + 5'-xanthylate(2-) + ATP + L-glutamine zwitterion <=> 2 H(+) + diphosphate(3-) + GMP(3-) + AMP + L-glutamate  (intracellular)
   Genes: GDI_3147 or MetaCyc_GJPS_3201_MONOMER

12. 5'-Phosphoribosylformylglycinamide:L-glutamine amido-ligase (ADP-forming), EC 6.3.5.3
   H2O + ATP + L-glutamine zwitterion + N(2)-formyl-N(1)-(5-phospho-D-ribosyl)glycinamide(2-) <=> H(+) + 2-(Formamido)-N1-(5-prime-phosphoribosyl)acetamidine + ADP + L-glutamate + phosphate  (intracellular)
   Genes: GDI_1957 or GDI_1959 or GDI_1960 or MetaCyc_GJPS_1994_MONOMER or MetaCyc_GJPS_1996_MONOMER or MetaCyc_GJPS_1997_MONOMER

13. 2-(Formamido)-N1-(5-phosphoribosyl)acetamidine cyclo-ligase (ADP-forming), EC 6.3.3.1
   H(+) + ATP + 2-(Formamido)-N1-(5-prime-phosphoribosyl)acetamidine <=> H(+) + 5-amino-1-(5-phosphonato-D-ribosyl)imidazol-3-ium + ADP + phosphate  (intracellular)
   Genes: GDI_2012 or MetaCyc_GJPS_2049_MONOMER

14. 5-amino-1-(5-phospho-D-ribosyl)imidazole:carbon-dioxide ligase (ADP-forming), EC 6.3.4.18
   2 H(+) + 5-carboxylatoamino-1-(5-O-phosphonato-D-ribosyl)imidazole(3-) + ADP + phosphate <=> ATP + 5-amino-1-(5-phosphonato-D-ribosyl)imidazol-3-ium + bicarbonate  (intracellular)
   Genes: GDI_1724 or MetaCyc_GJPS_1756_MONOMER

15. 1-(5-phospho-D-ribosyl)-5-amino-4-imidazolecarboxylate carboxy-lyase, EC 4.1.1.21
   2 H(+) + 5-amino-1-(5-phosphonato-D-ribosyl)imidazole-4-carboxylate <=> CO(2) + 5-amino-1-(5-phosphonato-D-ribosyl)imidazol-3-ium  (intracellular)
   Genes: MetaCyc_GJPS_1756_MONOMER or MetaCyc_GJPS_1757_MONOMER

16. allantoate amidinohydrolase (decarboxylating), EC 3.5.3.9
   2 H(+) + H2O + allantoate <=> CO(2) + NH4(+) + (S)-2-ureidoglycine  (intracellular)
   Genes: GDI_1995 or MetaCyc_GJPS_216_MONOMER or MetaCyc_GJPS_2032_MONOMER

17. Ureidoglycine aminohydrolase, EC 3.5.3.-, 3.5.3.9
   H2O + (S)-2-ureidoglycine <=> NH4(+) + (-)-ureidoglycolate  (intracellular)

18. Deoxyadenosine aminohydrolase, EC 3.5.4.17, 3.5.4.4
   H(+) + H2O + 2'-deoxyadenosine <=> NH4(+) + 2'-deoxyinosine  (intracellular)
   Genes: GDI_0783 or MetaCyc_GJPS_794_MONOMER

19. Deoxyinosine:orthophosphate ribosyltransferase, EC 2.4.2.1, 2.4.2.4
   hypoxanthine + 2-deoxy-alpha-D-ribose 1-phosphate(2-) <=> phosphate + 2'-deoxyinosine  (intracellular)

20. Adenosine aminohydrolase, EC 3.5.4.4
   H(+) + H2O + adenosine <=> NH4(+) + inosine  (intracellular)
   Genes: GDI_0783 or MetaCyc_GJPS_794_MONOMER

21. Inosine 5'-monophosphate phosphohydrolase, EC 3.1.3.1, 3.1.3.31, 3.1.3.5
   inosine + phosphate <=> IMP(2-) + H2O  (intracellular)
   Genes: GDI_1984 or MetaCyc_GJPS_2021_MONOMER

22. IMP:L-aspartate ligase (GDP-forming), EC 6.3.4.4
   H(+) + IMP(2-) + L-aspartate(1-) + GTP <=> 2 H(+) + GDP(2-) + N(6)-(1,2-dicarboxylatoethyl)-AMP(4-) + phosphate  (intracellular)
   Genes: GDI_2255 or MetaCyc_GJPS_2294_MONOMER

23. N6-(1,2-dicarboxyethyl)AMP AMP-lyase (fumarate-forming), EC 4.3.2.2
   AMP + fumarate(2-) <=> N(6)-(1,2-dicarboxylatoethyl)-AMP(4-)  (intracellular)
   Genes: GDI_1954 or MetaCyc_GJPS_1991_MONOMER

24. ATP:GMP phosphotransferase, EC 2.7.4.8
   H(+) + GMP(3-) + ATP <=> GDP(2-) + ADP  (intracellular)
   Genes: GDI_1132 or MetaCyc_GJPS_1150_MONOMER

25. polyribonucleotide:phosphate guanylyltransferase, EC 2.7.7.8
   A 3'-phosphopolynucleotide + phosphate <=> GDP(2-) + A 3'-phosphopolynucleotide  (intracellular)
   Genes: GDI_1371

26. polyribonucleotide:phosphate adenylyltransferase, EC 2.7.7.8
   A 3'-phosphopolynucleotide + phosphate <=> A 3'-phosphopolynucleotide + ADP  (intracellular)
   Genes: GDI_1371

27. ATP:polynucleotide adenylyltransferase, EC 2.7.7.19, 2.7.7.48, 2.7.7.6
   ATP + A 3'-phosphopolynucleotide <=> diphosphate(3-) + A 3'-phosphopolynucleotide  (intracellular)
   Genes: GDI_2157 or GDI_3380 or GDI_3409 or GDI_3410

28. GTP:RNA guanylyltransferase (DNA-directed), EC 2.7.7.48, 2.7.7.6
   A 3'-phosphopolynucleotide + GTP <=> diphosphate(3-) + A 3'-phosphopolynucleotide  (intracellular)
   Genes: GDI_2157 or GDI_3380 or GDI_3409 or GDI_3410

29. Deoxyadenosine 5'-triphosphate:DNA deoxynucleotidyltransferase (DNA-directed), EC 2.7.7.7
   diphosphate(3-) + DNA <=> dATP + DNA  (intracellular)
   Genes: GDI_1772 or GDI_1799 or GDI_2395 or GDI_2964 or GDI_3021 or GDI_3318 or GDI_3468 or GDI_3537

30. ATP:dADP phosphotransferase, EC 2.7.4.6
   ATP + dADP <=> dATP + ADP  (intracellular)
   Genes: GDI_2014 or GDI_1290 or MetaCyc_GJPS_2051_MONOMER

31. dATP:pyruvate 2-O-phosphotransferase, EC 2.7.1.40
   pyruvate + dATP <=> H(+) + dADP + phosphoenolpyruvate  (intracellular)
   Genes: GDI_1290 or GDI_2014

32. 2'-Deoxyadenosine 5'-diphosphate:oxidized-thioredoxin 2'-oxidoreductase, EC 1.17.4.1
   thioredoxin + ADP <=> thioredoxin disulfide + H2O + dADP  (intracellular)
   Genes: GDI_1823 or GDI_1824

33. ATP:dAMP phosphotransferase, EC 2.7.4.11, 2.7.4.3
   dADP + ADP <=> ATP + dAMP  (intracellular)
   Genes: GDI_3383

34. 2'-Deoxyadenosine 5'-monophosphate phosphohydrolase, EC 3.1.3.5
   H2O + dAMP <=> 2'-deoxyadenosine + phosphate  (intracellular)
   Genes: GDI_1984

35. ATP:deoxyadenosine 5'-phosphotransferase, EC 2.7.1.74, 2.7.1.76
   H(+) + dAMP + ADP <=> ATP + 2'-deoxyadenosine  (intracellular)
   Genes: GDI_1984

36. Deoxyadenosine:orthophosphate ribosyltransferase, EC 2.4.2.1, 2.4.2.4
   adenine + 2-deoxy-alpha-D-ribose 1-phosphate(2-) <=> 2'-deoxyadenosine + phosphate  (intracellular)

37. dGTP:pyruvate 2-O-phosphotransferase, EC 2.7.1.40
   pyruvate + dGTP(3-) <=> H(+) + dGDP + phosphoenolpyruvate  (intracellular)
   Genes: GDI_1290 or GDI_2014

38. ATP:dGDP phosphotransferase, EC 2.7.4.6
   H(+) + ATP + dGDP <=> dGTP(3-) + ADP  (intracellular)
   Genes: GDI_2014 or GDI_1290 or MetaCyc_GJPS_2051_MONOMER

39. Deoxyguanosine 5'-triphosphate:DNA deoxynucleotidyltransferase (DNA-directed), EC 2.7.7.7
   diphosphate(3-) + DNA <=> dGTP(3-) + DNA  (intracellular)
   Genes: GDI_1772 or GDI_1799 or GDI_2395 or GDI_2964 or GDI_3021 or GDI_3318 or GDI_3468 or GDI_3537

40. AMP:diphosphate phospho-D-ribosyltransferase, EC 2.4.2.7, 2.4.2.8
   adenine + 5-phosphoribosyl diphosphate <=> diphosphate(3-) + AMP  (intracellular)
   Genes: GDI_1344 or MetaCyc_GJPS_1367_MONOMER

41. Xanthosine-5'-phosphate:ammonia ligase (AMP-forming), EC 6.3.4.1, 6.3.5.2
   2 H(+) + diphosphate(3-) + GMP(3-) + AMP <=> NH4(+) + 5'-xanthylate(2-) + ATP  (intracellular)
   Genes: GDI_3147 or MetaCyc_GJPS_3201_MONOMER

42. Adenine aminohydrolase, EC 3.5.4.2
   H(+) + adenine + H2O <=> NH4(+) + hypoxanthine  (intracellular)
   Genes: GDI_2526 or MetaCyc_GJPS_2567_MONOMER

43. hypoxanthine:NAD+ oxidoreductase, EC 1.1.1.204, 1.17.1.4
   H2O + hypoxanthine + NAD(+) <=> H(+) + NADH(2-) + 9H-xanthine  (intracellular)
   Genes: GDI_2002 or GDI_2003 or MetaCyc_GJPS_2039_MONOMER or MetaCyc_GJPS_2040_MONOMER

44. IMP:NAD+ oxidoreductase, EC 1.1.1.205
   H(+) + NADH(2-) + 5'-xanthylate(2-) <=> IMP(2-) + H2O + NAD(+)  (intracellular)
   Genes: GDI_1811 or MetaCyc_GJPS_1845_MONOMER

45. Inosine 5'-triphosphate pyrophosphohydrolase, EC 3.6.1.-, 3.6.1.19, 3.6.1.8
   H2O + ITP(3-) <=> H(+) + diphosphate(3-) + IMP(2-)  (intracellular)
   Genes: GDI_2259 or GDI_1377

46. IMP 1,2-hydrolase (decyclizing), EC 2.1.2.3, 3.5.4.10
   IMP(2-) + H2O <=> 5-formamido-1-(5-phospho-D-ribosyl)imidazole-4-carboxamide(2-)  (intracellular)
   Genes: GDI_1183 or MetaCyc_GJPS_1202_MONOMER

47. 10-Formyltetrahydrofolate:5'-phosphoribosyl-5-amino-4-imidazolecarboxamide formyltransferase, EC 2.1.2.3
   10-formyltetrahydrofolate(2-) + 5-amino-1-(5-phospho-D-ribosyl)imidazole-4-carboxamide(2-) <=> 5-formamido-1-(5-phospho-D-ribosyl)imidazole-4-carboxamide(2-) + (6S)-5,6,7,8-tetrahydrofolate  (intracellular)
   Genes: GDI_1183 or GDI_2013 or MetaCyc_GJPS_1202_MONOMER

48. 5-formaminoimidazole-4-carboxamide-1-beta-D-ribofuranosyl 5'-monophosphate synthetase, EC 6.3.4.-
   ATP + 5-amino-1-(5-phospho-D-ribosyl)imidazole-4-carboxamide(2-) + formate <=> 5-formamido-1-(5-phospho-D-ribosyl)imidazole-4-carboxamide(2-) + ADP + phosphate  (intracellular)
   Genes: GDI_1183

49. 10-Formyltetrahydrofolate:5'-phosphoribosylglycinamide formyltransferase, EC 2.1.2.2
   H(+) + N(2)-formyl-N(1)-(5-phospho-D-ribosyl)glycinamide(2-) + (6S)-5,6,7,8-tetrahydrofolate <=> 10-formyltetrahydrofolate(2-) + N(1)-(5-phospho-D-ribosyl)glycinamide(1-)  (intracellular)
   Genes: GDI_2013 or GDI_1183 or MetaCyc_GJPS_2050_MONOMER

50. 5-Phospho-D-ribosylamine:glycine ligase (ADP-forming), EC 6.3.4.13
   H(+) + N(1)-(5-phospho-D-ribosyl)glycinamide(1-) + ADP + phosphate <=> glycine + ATP + 5-phosphonato-D-ribosylaminium(1-)  (intracellular)
   Genes: GDI_3520 or MetaCyc_GJPS_3580_MONOMER

51. IMP:diphosphate phospho-D-ribosyltransferase, EC 2.4.2.8
   hypoxanthine + 5-phosphoribosyl diphosphate <=> diphosphate(3-) + IMP(2-)  (intracellular)
   Genes: MetaCyc_GJPS_3274_MONOMER

52. ATP:inosine 5'-phosphotransferase, EC 2.7.1.73
   H(+) + IMP(2-) + ADP <=> ATP + inosine  (intracellular)
   Genes: MetaCyc_GJPS_712_MONOMER

53. inosine:phosphate alpha-D-ribosyltransferase, EC 2.4.2.1, 2.4.2.15, 2.4.2.44
   hypoxanthine + alpha-D-ribose 1-phosphate(2-) <=> inosine + phosphate  (intracellular)

54. ATP:sulfate adenylyltransferase, EC 2.7.7.4
   H(+) + ATP + sulfate <=> diphosphate(3-) + adenosine 5'-phosphosulfate  (intracellular)
   Genes: GDI_3236 or GDI_3237 or MetaCyc_GJPS_3295_MONOMER or MetaCyc_GJPS_3296_MONOMER

55. ATP:adenylylsulfate 3'-phosphotransferase, EC 2.7.1.25
   H(+) + 3'-phosphoadenosine-5'-phosphosulfate + ADP <=> adenosine 5'-phosphosulfate + ATP  (intracellular)
   Genes: GDI_3237 or GDI_3321 or MetaCyc_GJPS_3296_MONOMER

56. GTP diphosphohydrolase (diphosphate-forming), EC 3.5.4.25, 3.6.1.19, 3.6.1.55, 3.6.1.8, 3.6.1.9
   H2O + GTP <=> H(+) + diphosphate(3-) + GMP(3-)  (intracellular)
   Genes: GDI_2259 or GDI_1377

57. Guanosine 5'-monophosphate phosphohydrolase, EC 3.1.3.1, 3.1.3.2, 3.1.3.25, 3.1.3.31, 3.1.3.5, 3.1.3.6, 3.6.1.11
   guanosine + phosphate <=> GMP(3-) + H2O  (intracellular)
   Genes: GDI_1984 or MetaCyc_GJPS_2021_MONOMER

58. GMP:diphosphate 5-phospho-alpha-D-ribosyltransferase, EC 2.4.2.22, 2.4.2.7, 2.4.2.8
   guanine + 5-phosphoribosyl diphosphate <=> diphosphate(3-) + GMP(3-)  (intracellular)
   Genes: GDI_3218 or GDI_1344 or MetaCyc_GJPS_3274_MONOMER

59. ATP:guanosine 5'-phosphotransferase, EC 2.7.1.73
   H(+) + GMP(3-) + ADP <=> ATP + guanosine  (intracellular)
   Genes: MetaCyc_GJPS_712_MONOMER

60. guanosine:phosphate alpha-D-ribosyltransferase, EC 2.4.2.1, 2.4.2.15
   guanine + alpha-D-ribose 1-phosphate(2-) <=> guanosine + phosphate  (intracellular)

61. XTP pyrophosphohydrolase, EC 3.6.1.-, 3.6.1.19
   H(+) + diphosphate(3-) + 5'-xanthylate(2-) <=> XTP(3-) + H2O  (intracellular)
   Genes: GDI_1377

62. XMP:pyrophosphate phosphoribosyltransferase, EC 2.4.2.22, 2.4.2.8
   9H-xanthine + 5-phosphoribosyl diphosphate <=> diphosphate(3-) + 5'-xanthylate(2-)  (intracellular)
   Genes: GDI_3218 or MetaCyc_GJPS_3274_MONOMER

63. ATP diphosphohydrolase (diphosphate-forming), EC 3.6.1.8, 6.5.1.1, 6.5.1.3
   H2O + ATP <=> H(+) + diphosphate(3-) + AMP  (intracellular)
   Genes: GDI_2259

64. 2'-Deoxyinosine-5'-triphosphate pyrophosphohydrolase, EC 3.6.1.-, 3.6.1.19
   dITP + H2O <=> H(+) + diphosphate(3-) + dIMP  (intracellular)
   Genes: GDI_1377

65. 1-(5'-Phosphoribosyl)-5-amino-4-imidazolecarboxamide:pyrophosphate phosphoribosyltransferase, EC 2.4.2.7
   5-phosphoribosyl diphosphate + 5-amino-4-imidazolecarboxyamide <=> diphosphate(3-) + 5-amino-1-(5-phospho-D-ribosyl)imidazole-4-carboxamide(2-)  (intracellular)
   Genes: GDI_1344

66. 1-(5'-Phosphoribosyl)-5-amino-4-(N-succinocarboxamide)-imidazole AMP-lyase, EC 4.3.2.2
   (2S)-2-[5-amino-1-(5-O-phosphonato-beta-D-ribosyl)imidazole-4-carboxamido]succinate <=> 5-amino-1-(5-phospho-D-ribosyl)imidazole-4-carboxamide(2-) + fumarate(2-)  (intracellular)
   Genes: GDI_1954 or MetaCyc_GJPS_1991_MONOMER

67. ATP diphosphate-lyase (cyclizing; 3',5'-cyclic-AMP-forming), EC 4.6.1.1
   ATP <=> diphosphate(3-) + 3',5'-cyclic AMP(1-)  (intracellular)
   Genes: MetaCyc_GJPS_2460_MONOMER or MetaCyc_GJPS_3009_MONOMER

68. guanosine-3',5'-bis(diphosphate) 3'-diphosphohydrolase, EC 3.1.7.2
   H(+) + guanosine 3',5'-bis(diphosphate) + H2O <=> diphosphate(3-) + GDP(2-)  (intracellular)
   Genes: MetaCyc_GJPS_2046_MONOMER or MetaCyc_GJPS_2195_MONOMER

69. ATP:GDP phosphotransferase, EC 2.7.4.6, 2.7.4.8
   H(+) + GTP + ADP <=> ATP + GDP(2-)  (intracellular)
   Genes: GDI_2014 or GDI_1290 or MetaCyc_GJPS_2051_MONOMER

70. GTP phosphohydrolase, EC 3.6.1.15, 3.6.1.3, 3.6.1.5, 3.6.5.-, 3.6.5.1, 3.6.5.2, 3.6.5.3, 3.6.5.4, 3.6.5.5, 3.6.5.6, 3.6.5.n1
   H(+) + H2O + GTP <=> H(+) + GDP(2-) + phosphate  (intracellular)
   Genes: MetaCyc_GJPS_3228_MONOMER

71. Xanthosine 5'-phosphate phosphohydrolase, EC 3.1.3.5
   H2O + 5'-xanthylate(2-) <=> xanthosine + phosphate  (intracellular)
   Genes: GDI_1984 or MetaCyc_GJPS_2021_MONOMER

72. Xanthosine:orthophosphate ribosyltransferase, EC 2.4.2.-, 2.4.2.1
   9H-xanthine + alpha-D-ribose 1-phosphate(2-) <=> xanthosine + phosphate  (intracellular)

73. xanthine:NAD+ oxidoreductase, EC 1.1.1.204, 1.17.1.4
   H(+) + NADH(2-) + 7,9-dihydro-1H-purine-2,6,8(3H)-trione <=> 9H-xanthine + H2O + NAD(+)  (intracellular)
   Genes: GDI_2002 or GDI_2003

74. Guanine aminohydrolase, EC 3.5.4.3
   H(+) + H2O + guanine <=> NH4(+) + 9H-xanthine  (intracellular)
   Genes: GDI_3167 or MetaCyc_GJPS_1764_MONOMER or MetaCyc_GJPS_3221_MONOMER

75. ATP:carbamate phosphotransferase, EC 2.7.2.2
   2 H(+) + carbamoyl phosphate(2-) + ADP <=> CO(2) + NH4(+) + ATP  (intracellular)

76. 2-oxo-4-hydroxy-4-carboxy-5-ureidoimidazoline decarboxylase, EC 4.1.1.-, 4.1.1.n1
   H(+) + 5-hydroxy-2-oxo-4-ureido-2,5-dihydro-1H-imidazole-5-carboxylate <=> CO(2) + Allantoin  (intracellular)
   Genes: GDI_1992

77. Allantoin amidohydrolase, EC 3.5.2.5
   H2O + Allantoin <=> H(+) + allantoate  (intracellular)
   Genes: MetaCyc_GJPS_2041_MONOMER

78. Hypoxanthine:oxygen oxidoreductase, EC 1.17.1.4, 1.17.3.2, 1.2.3.11
   H2O + hypoxanthine + dioxygen <=> 9H-xanthine + hydrogen peroxide  (intracellular)
   Genes: GDI_2002 or GDI_2003

79. Xanthine:oxygen oxidoreductase, EC 1.17.3.2
   hydrogen peroxide + 7,9-dihydro-1H-purine-2,6,8(3H)-trione <=> 9H-xanthine + H2O + dioxygen  (intracellular)
   Genes: GDI_2002 or GDI_2003

80. ATP:D-ribose-5-phosphate diphosphotransferase, EC 2.7.6.1
   H(+) + AMP + 5-phosphoribosyl diphosphate <=> ATP + D-ribose 5-phosphate  (intracellular)
   Genes: GDI_0933 or MetaCyc_GJPS_945_MONOMER

81. D-Ribose 1,5-phosphomutase, EC 5.4.2.2, 5.4.2.7
   alpha-D-ribose 1-phosphate(2-) <=> D-ribose 5-phosphate  (intracellular)
   Genes: GDI_3137

82. AMP phosphoribohydrolase, EC 3.2.2.4
   adenine + D-ribose 5-phosphate <=> AMP + H2O  (intracellular)
   Genes: GDI_0519 or MetaCyc_GJPS_525_MONOMER

83. 1-(5-Phosphoribosyl)-5-amino-4-carboxyimidazole:L-aspartate ligase (ADP-forming), EC 6.3.2.6
   H(+) + (2S)-2-[5-amino-1-(5-O-phosphonato-beta-D-ribosyl)imidazole-4-carboxamido]succinate + ADP + phosphate <=> ATP + L-aspartate(1-) + 5-amino-1-(5-phosphonato-D-ribosyl)imidazole-4-carboxylate  (intracellular)
   Genes: GDI_1956 or MetaCyc_GJPS_1993_MONOMER

84. 5-carboxyamino-1-(5-phospho-D-ribosyl)imidazole carboxymutase, EC 5.4.99.18
   5-amino-1-(5-phosphonato-D-ribosyl)imidazole-4-carboxylate <=> 5-carboxylatoamino-1-(5-O-phosphonato-D-ribosyl)imidazole(3-)  (intracellular)
   Genes: GDI_1725 or MetaCyc_GJPS_1757_MONOMER

85. ATP:ADP phosphatransferase, EC 2.4.2.12, 2.7.4.6, 3.6.4.10
   ATP + ADP <=> ATP + ADP  (intracellular)
   Genes: GDI_2014 or GDI_1290

86. ATP:AMP phosphotransferase, EC 2.7.4.3
   AMP + ATP <=> 2 ADP  (intracellular)
   Genes: GDI_3383 or MetaCyc_GJPS_3442_MONOMER

87. ATP:IDP phosphotransferase, EC 2.7.4.6
   H(+) + ATP + IDP <=> ITP(3-) + ADP  (intracellular)
   Genes: GDI_2014

88. guanosine 3'-diphosphate 5'-triphosphate 5'-phosphohydrolase, EC 3.6.1.11, 3.6.1.40
   2 H(+) + guanosine 3',5'-bis(diphosphate) + phosphate <=> H(+) + guanosine 3'-diphosphate 5'-triphosphate + H2O  (intracellular)
   Genes: GDI_1866 or GDI_2009

89. ATP:GTP 3'-diphosphotransferase, EC 2.7.6.5
   H(+) + AMP + guanosine 3'-diphosphate 5'-triphosphate <=> ATP + GTP  (intracellular)
   Genes: GDI_2156 or MetaCyc_GJPS_2195_MONOMER

90. ATP phosphohydrolase, EC 3.6.3.6
   H2O + ATP <=> H(+) + ADP + phosphate  (intracellular)
   Genes: GDI_2259 or MetaCyc_GJPS_2025_MONOMER or MetaCyc_GJPS_2930_MONOMER or MetaCyc_GJPS_1437_MONOMER

91. ATP:dIDP phosphotransferase, EC 2.7.4.6
   dIDP + ATP <=> dITP + ADP  (intracellular)
   Genes: GDI_2014

92. ATP:adenosine 5'-phosphotransferase, EC 2.7.1.20, 2.7.1.74
   H(+) + AMP + ADP <=> adenosine + ATP  (intracellular)
   Genes: GDI_1984

93. Adenosine 5'-monophosphate phosphohydrolase, EC 3.1.3.1, 3.1.3.2, 3.1.3.31, 3.1.3.5, 3.1.3.6, 3.6.1.11, 3.6.1.5, 3.6.1.9
   adenosine + phosphate <=> AMP + H2O  (intracellular)
   Genes: GDI_1984 or MetaCyc_GJPS_2021_MONOMER

94. Adenosine:phosphate alpha-D-ribosyltransferase, EC 2.4.2.1, 2.4.2.28
   adenosine + phosphate <=> adenine + alpha-D-ribose 1-phosphate(2-)  (intracellular)

Genes: GDI_1290, GDI_2014, MetaCyc_GJPS_1312_MONOMER, GDI_0933, MetaCyc_GJPS_945_MONOMER, GDI_3137, GDI_1823, GDI_1824, MetaCyc_GJPS_1857_MONOMER, MetaCyc_GJPS_1858_MONOMER, GDI_1995, MetaCyc_GJPS_216_MONOMER, MetaCyc_GJPS_2032_MONOMER, GDI_3505, MetaCyc_GJPS_3565_MONOMER, GDI_3520, MetaCyc_GJPS_3580_MONOMER, GDI_2013, GDI_1183, MetaCyc_GJPS_2050_MONOMER, GDI_2012, MetaCyc_GJPS_2049_MONOMER, MetaCyc_GJPS_1202_MONOMER, GDI_1954, MetaCyc_GJPS_1991_MONOMER, GDI_1956, MetaCyc_GJPS_1993_MONOMER, GDI_1371, GDI_2157, GDI_3380, GDI_3409, GDI_3410, GDI_1772, GDI_1799, GDI_2395, GDI_2964, GDI_3021, GDI_3318, GDI_3468, GDI_3537, MetaCyc_GJPS_2051_MONOMER, GDI_3383, MetaCyc_GJPS_3442_MONOMER, GDI_2255, MetaCyc_GJPS_2294_MONOMER, GDI_1984, MetaCyc_GJPS_2021_MONOMER, GDI_1344, MetaCyc_GJPS_1367_MONOMER, GDI_0783, MetaCyc_GJPS_794_MONOMER, GDI_0519, MetaCyc_GJPS_525_MONOMER, GDI_2526, MetaCyc_GJPS_2567_MONOMER, GDI_1811, MetaCyc_GJPS_1845_MONOMER, GDI_3147, MetaCyc_GJPS_3201_MONOMER, GDI_1132, MetaCyc_GJPS_1150_MONOMER, GDI_3167, MetaCyc_GJPS_1764_MONOMER, MetaCyc_GJPS_3221_MONOMER, GDI_1866, GDI_2009, GDI_2156, MetaCyc_GJPS_2195_MONOMER, GDI_3236, GDI_3237, MetaCyc_GJPS_3295_MONOMER, MetaCyc_GJPS_3296_MONOMER, GDI_3321, GDI_2002, GDI_2003, MetaCyc_GJPS_2039_MONOMER, MetaCyc_GJPS_2040_MONOMER, GDI_1957, GDI_1959, GDI_1960, MetaCyc_GJPS_1994_MONOMER, MetaCyc_GJPS_1996_MONOMER, MetaCyc_GJPS_1997_MONOMER, GDI_2259, GDI_1377, GDI_3218, MetaCyc_GJPS_3274_MONOMER, GDI_2226, MetaCyc_GJPS_2025_MONOMER, MetaCyc_GJPS_2930_MONOMER, MetaCyc_GJPS_1437_MONOMER, GDI_1724, MetaCyc_GJPS_1756_MONOMER, GDI_1725, MetaCyc_GJPS_1757_MONOMER, GDI_1992, MetaCyc_GJPS_2460_MONOMER, MetaCyc_GJPS_3009_MONOMER, MetaCyc_GJPS_2046_MONOMER, MetaCyc_GJPS_3228_MONOMER, MetaCyc_GJPS_712_MONOMER, MetaCyc_GJPS_2041_MONOMER